A KEGG organism pathway
Organism: Planctomyces sp. SH-PL14 (Prokaryotes > Bacteria > Planctomycetota > Planctomyces)
The steps and any description are KEGG's general ones. This genome's genes are matched to them by orthology.

[Genes]
- pdg (VT03_09600): Ultraviolet N-glycosylase/AP lyase [K10773; EC 3.2.2.-, 4.2.99.18]
- mutY (VT03_20635): A/G-specific adenine glycosylase [K03575; EC 3.2.2.31]
- draG (VT03_28880): ADP-ribosyl-[dinitrogen reductase] glycohydrolase [K11687; EC 3.2.1.143]
- mutM_1 (VT03_02555): Formamidopyrimidine-DNA glycosylase [K10563; EC 3.2.2.23, 4.2.99.18]
- mutM_2 (VT03_16955): Formamidopyrimidine-DNA glycosylase [K05522; EC 3.2.2.-, 4.2.99.18]
- alkA_1 (VT03_05090): DNA-3-methyladenine glycosylase [K01247; EC 3.2.2.21]
- alkA_2 (VT03_22690): DNA-3-methyladenine glycosylase [K01247; EC 3.2.2.21]
- VT03_11325: Uracil DNA glycosylase superfamily protein [K21929; EC 3.2.2.27]
- VT03_23080: Uracil DNA glycosylase superfamily protein [K21929; EC 3.2.2.27]
- nfo (VT03_16505): Endonuclease 4 [K01151; EC 3.1.21.2]
- recJ (VT03_05265): Single-stranded-DNA-specific exonuclease RecJ [K07462; EC 3.1.-.-]
- ligA (VT03_19120): DNA ligase [K01972; EC 6.5.1.2]

This pathway is Base excision repair - Planctomyces sp. SH-PL14.
KEGG pathway pls03410
Class: Genetic Information Processing > Replication and repair
